One subsystem of iCre1355_auto (FarukEfe/McMasterU-iGEM-2025-Modelling), a genome-scale metabolic model of Chlamydomonas reinhardtii: 24 reactions and 5 genes.

1. acetyl-CoA C-acyltransferase (C6:0), EC 2.3.1.16, 2.3.1.9
   Acetyl-CoA + Butanoyl-CoA -> CoA + 3-Oxohexanoyl-CoA  (mitochondria)
   Genes: Cre17.g723650.t1.2

2. 3-hydroxyacyl-CoA dehydrogenase (C6:0), EC 1.1.1.211, 1.1.1.35
   3-Oxohexanoyl-CoA + NADH + H+ <-> (S)-3-Hydroxyhexanoyl-CoA + NAD+  (mitochondria)
   Genes: Cre16.g695050.t1.2 or Cre06.g308100.t1.2

3. enoyl-CoA hydratase (C6:0), EC 4.2.1.17, 4.2.1.74
   (S)-3-Hydroxyhexanoyl-CoA <-> trans-Hex-2-enoyl-CoA + H2O  (mitochondria)
   Genes: Cre10.g463150.t1.1

4. trans-2-enoyl-CoA reductase (NADPH) (C6:0), EC 1.3.1.8
   trans-Hex-2-enoyl-CoA + NADPH + H+ -> Hexanoyl-CoA (n-C6:0CoA) + NADP+  (mitochondria)
   Genes: Cre14.g615050.t1.2

5. acetyl-CoA C-acyltransferase (C8:0), EC 2.3.1.9
   Hexanoyl-CoA (n-C6:0CoA) + Acetyl-CoA -> CoA + 3-Oxooctanoyl-CoA  (mitochondria)
   Genes: Cre17.g723650.t1.2

6. 3-hydroxyacyl-CoA dehydrogenase (C8:0), EC 1.1.1.211, 1.1.1.35
   3-Oxooctanoyl-CoA + NADH + H+ <-> (S)-3-Hydroxyoctanoyl-CoA + NAD+  (mitochondria)
   Genes: Cre16.g695050.t1.2 or Cre06.g308100.t1.2

7. enoyl-CoA hydratase (C8:0), EC 4.2.1.17, 4.2.1.74
   (S)-3-Hydroxyoctanoyl-CoA <-> trans-Oct-2-enoyl-CoA + H2O  (mitochondria)
   Genes: Cre10.g463150.t1.1

8. trans-2-enoyl-CoA reductase (NADPH) (C8:0), EC 1.3.1.38, 1.3.1.8
   trans-Oct-2-enoyl-CoA + NADPH + H+ -> Octanoyl-CoA (n-C8:0CoA) + NADP+  (mitochondria)
   Genes: Cre14.g615050.t1.2

9. acetyl-CoA C-acyltransferase (C10:0), EC 2.3.1.16, 2.3.1.9
   Octanoyl-CoA (n-C8:0CoA) + Acetyl-CoA -> CoA + 3-Oxodecanoyl-CoA  (mitochondria)
   Genes: Cre17.g723650.t1.2

10. 3-hydroxyacyl-CoA dehydrogenase (C10:0), EC 1.1.1.211, 1.1.1.35
   3-Oxodecanoyl-CoA + NADH + H+ <-> (S)-3-Hydroxydecanoyl-CoA + NAD+  (mitochondria)
   Genes: Cre16.g695050.t1.2 or Cre06.g308100.t1.2

11. enoyl-CoA hydratase (C10:0), EC 4.2.1.17, 4.2.1.74
   (S)-3-Hydroxydecanoyl-CoA <-> trans-Dec-2-enoyl-CoA + H2O  (mitochondria)
   Genes: Cre10.g463150.t1.1

12. trans-2-enoyl-CoA reductase (NADPH) (C10:0), EC 1.3.1.8
   trans-Dec-2-enoyl-CoA + NADPH + H+ -> Decanoyl-CoA (n-C10:0CoA) + NADP+  (mitochondria)
   Genes: Cre14.g615050.t1.2

13. acetyl-CoA C-acyltransferase (C12:0), EC 2.3.1.9
   Decanoyl-CoA (n-C10:0CoA) + Acetyl-CoA -> CoA + 3-Oxododecanoyl-CoA  (mitochondria)
   Genes: Cre17.g723650.t1.2

14. 3-hydroxyacyl-CoA dehydrogenase (C12:0), EC 1.1.1.211, 1.1.1.35
   3-Oxododecanoyl-CoA + NADH + H+ <-> (S)-3-Hydroxydodecanoyl-CoA + NAD+  (mitochondria)
   Genes: Cre16.g695050.t1.2 or Cre06.g308100.t1.2

15. enoyl-CoA hydratase (C12:0), EC 4.2.1.17, 4.2.1.74
   (S)-3-Hydroxydodecanoyl-CoA <-> trans-Dodec-2-enoyl-CoA + H2O  (mitochondria)
   Genes: Cre10.g463150.t1.1

16. trans-2-enoyl-CoA reductase (NADPH) (C12:0), EC 1.3.1.38, 1.3.1.8
   trans-Dodec-2-enoyl-CoA + NADPH + H+ -> Dodecanoyl-CoA (n-C12:0CoA) + NADP+  (mitochondria)
   Genes: Cre14.g615050.t1.2

17. acetyl-CoA C-acyltransferase (C14:0), EC 2.3.1.16, 2.3.1.9
   Dodecanoyl-CoA (n-C12:0CoA) + Acetyl-CoA -> CoA + 3-Oxotetradecanoyl-CoA  (mitochondria)
   Genes: Cre17.g723650.t1.2

18. 3-hydroxyacyl-CoA dehydrogenase (C14:0), EC 1.1.1.211, 1.1.1.35
   3-Oxotetradecanoyl-CoA + NADH + H+ <-> (S)-3-Hydroxytetradecanoyl-CoA + NAD+  (mitochondria)
   Genes: Cre16.g695050.t1.2 or Cre06.g308100.t1.2

19. enoyl-CoA hydratase (C14:0), EC 4.2.1.17, 4.2.1.74
   (S)-3-Hydroxytetradecanoyl-CoA <-> trans-Tetradec-2-enoyl-CoA + H2O  (mitochondria)
   Genes: Cre10.g463150.t1.1

20. trans-2-enoyl-CoA reductase (NADPH) (C14:0), EC 1.3.1.38, 1.3.1.8
   trans-Tetradec-2-enoyl-CoA + NADPH + H+ -> Tetradecanoyl-CoA (n-C14:0CoA) + NADP+  (mitochondria)
   Genes: Cre14.g615050.t1.2

21. acetyl-CoA C-acyltransferase (C16:0), EC 2.3.1.155, 2.3.1.16, 2.3.1.9
   Tetradecanoyl-CoA (n-C14:0CoA) + Acetyl-CoA -> CoA + 3-Oxohexadecanoyl-CoA  (mitochondria)
   Genes: Cre17.g723650.t1.2

22. 3-hydroxyacyl-CoA dehydrogenase (C16:0), EC 1.1.1.211, 1.1.1.35
   3-Oxohexadecanoyl-CoA + NADH + H+ <-> (S)-3-Hydroxyhexadecanoyl-CoA + NAD+  (mitochondria)
   Genes: Cre16.g695050.t1.2 or Cre06.g308100.t1.2

23. enoyl-CoA hydratase (C16:0), EC 4.2.1.17, 4.2.1.74
   (S)-3-Hydroxyhexadecanoyl-CoA <-> trans-Hexadec-2-enoyl-CoA + H2O  (mitochondria)
   Genes: Cre10.g463150.t1.1

24. trans-2-enoyl-CoA reductase (NADPH) (C16:0), EC 1.3.1.38, 1.3.1.8
   trans-Hexadec-2-enoyl-CoA + NADPH + H+ -> Palmitoyl-CoA (n-C16:0CoA) + NADP+  (mitochondria)
   Genes: Cre14.g615050.t1.2

Genes: Cre10.g463150.t1.1, Cre16.g695050.t1.2, Cre06.g308100.t1.2, Cre17.g723650.t1.2, Cre14.g615050.t1.2

Subsystem: Fatty acid elongation in mitochondria